A KEGG organism pathway
Organism: Escherichia coli O55:H7 CB9615 (EPEC) (Prokaryotes > Bacteria > Enterobacteria > Escherichia)
Derived from the reference map by orthology, which does not show that the pathway is active here.

## Reactions
* 3-Chloro-2-methyldienelactone => 3-Chloro-2-methylmaleylacetate. 3-Chloro-2-methyldienelactone + H2O <=> 3-Chloro-2-methylmaleylacetate (R09220, EC 3.1.1.45). Catalysed by carboxymethylenebutenolidase: ysgA (G2583_4630).
* 2-Chloro-5-methyl-cis-dienelactone => 2-Chloro-5-methylmaleylacetate. 2-Chloro-5-methyl-cis-dienelactone + H2O <=> 2-Chloro-5-methylmaleylacetate (R09222, EC 3.1.1.45). Catalysed by carboxymethylenebutenolidase: ysgA.

Name of this pathway: Toluene degradation - Escherichia coli O55:H7 CB9615 (EPEC)
KEGG pathway eok00623
Class: Metabolism > Xenobiotics biodegradation and metabolism
